# Amino sugar and nucleotide sugar metabolism - Anaeromyxobacter dehalogenans 2CP-C
KEGG pathway ade00520
Organism: Anaeromyxobacter dehalogenans 2CP-C (Prokaryotes > Bacteria > Myxococcota > Anaeromyxobacter)
Genes are placed on KEGG's reference pathway by orthology. The organism may not use every step.
Class: Metabolism > Glycan biosynthesis and metabolism

UDP-MurNAc biosynthesis, Fru-6P => UDP-MurNAc (module M00995, complete in this genome):
1. D-Fructose 6-phosphate => D-Glucosamine 6-phosphate. L-Glutamine + D-Fructose 6-phosphate <=> L-Glutamate + D-Glucosamine 6-phosphate (R00768, EC 2.6.1.16). Catalysed by glutamine---fructose-6-phosphate transaminase (isomerizing): Adeh_3959.
2. D-Glucosamine 6-phosphate <=> alpha-D-Glucosamine 1-phosphate. alpha-D-Glucosamine 1-phosphate <=> D-Glucosamine 6-phosphate (R02060, EC 5.4.2.10). Catalysed by phosphoglucosamine mutase: Adeh_1499.
3. alpha-D-Glucosamine 1-phosphate => N-Acetyl-alpha-D-glucosamine 1-phosphate. Acetyl-CoA + alpha-D-Glucosamine 1-phosphate <=> CoA + N-Acetyl-alpha-D-glucosamine 1-phosphate (R05332, EC 2.3.1.157). Catalysed by bifunctional UDP-N-acetylglucosamine pyrophosphorylase / glucosamine-1-phosphate N-acetyltransferase: Adeh_3958.
4. N-Acetyl-alpha-D-glucosamine 1-phosphate => UDP-N-acetyl-alpha-D-glucosamine. UTP + N-Acetyl-alpha-D-glucosamine 1-phosphate <=> Diphosphate + UDP-N-acetyl-alpha-D-glucosamine (R00416, EC 2.7.7.23). Catalysed by bifunctional UDP-N-acetylglucosamine pyrophosphorylase / glucosamine-1-phosphate N-acetyltransferase: Adeh_3958.
5. UDP-N-acetyl-alpha-D-glucosamine => UDP-N-acetyl-3-(1-carboxyvinyl)-D-glucosamine. Phosphoenolpyruvate + UDP-N-acetyl-alpha-D-glucosamine <=> UDP-N-acetyl-3-(1-carboxyvinyl)-D-glucosamine + Orthophosphate (R00660, EC 2.5.1.7). Catalysed by UDP-N-acetylglucosamine 1-carboxyvinyltransferase: Adeh_0364.
6. UDP-N-acetyl-3-(1-carboxyvinyl)-D-glucosamine => UDP-N-acetylmuramate. UDP-N-acetylmuramate + NAD+ <=> UDP-N-acetyl-3-(1-carboxyvinyl)-D-glucosamine + NADH + H+ (R03191, EC 1.3.1.98). Catalysed by UDP-N-acetylmuramate dehydrogenase: Adeh_3773. Alternatively: UDP-N-acetylmuramate + NADP+ <=> UDP-N-acetyl-3-(1-carboxyvinyl)-D-glucosamine + NADPH + H+ (R03192, EC 1.3.1.98). Catalysed by UDP-N-acetylmuramate dehydrogenase: Adeh_3773.

UDP-Glc biosynthesis, Glc => UDP-Glc (module M00549, complete in this genome):
1. alpha-D-Glucose => alpha-D-Glucose 6-phosphate. ATP + alpha-D-Glucose <=> ADP + alpha-D-Glucose 6-phosphate (R01786, EC 2.7.1.2). Catalysed by glucokinase: Adeh_0161.
2. alpha-D-Glucose 6-phosphate <=> D-Glucose 1-phosphate. D-Glucose 1-phosphate <=> alpha-D-Glucose 6-phosphate (R00959, EC 5.4.2.2). Catalysed by phosphoglucomutase: Adeh_2029; phosphomannomutase / phosphoglucomutase: Adeh_0160.
3. D-Glucose 1-phosphate <=> UDP-glucose. UTP + D-Glucose 1-phosphate <=> Diphosphate + UDP-glucose (R00289, EC 2.7.7.9). Catalysed by UTP--glucose-1-phosphate uridylyltransferase: Adeh_3469.

GDP-D-Rha4N biosynthesis, Fru-6P => GDP-D-Rha4N (module M01006, complete in this genome):
1. D-Fructose 6-phosphate <=> D-Mannose 6-phosphate. D-Mannose 6-phosphate <=> D-Fructose 6-phosphate (R00772, EC 5.3.1.8). Catalysed by mannose-6-phosphate isomerase: Adeh_1526.
2. D-Mannose 6-phosphate <=> D-Mannose 1-phosphate (R01818, EC 5.4.2.8). Catalysed by phosphomannomutase / phosphoglucomutase: Adeh_0160.
3. D-Mannose 1-phosphate <=> GDP-mannose. GTP + D-Mannose 1-phosphate <=> Diphosphate + GDP-mannose (R00885, EC 2.7.7.13). Catalysed by mannose-1-phosphate guanylyltransferase: Adeh_3692; mannose-1-phosphate guanylyltransferase: Adeh_0159.
4. GDP-mannose => GDP-4-dehydro-6-deoxy-D-mannose. GDP-mannose <=> GDP-4-dehydro-6-deoxy-D-mannose + H2O (R00888, EC 4.2.1.47). Catalysed by GDPmannose 4,6-dehydratase: Adeh_4287.
5. GDP-4-dehydro-6-deoxy-D-mannose => GDP-4-amino-4,6-dideoxy-alpha-D-mannose. GDP-4-amino-4,6-dideoxy-alpha-D-mannose + 2-Oxoglutarate <=> GDP-4-dehydro-6-deoxy-D-mannose + L-Glutamate (R10460, EC 2.6.1.102). Catalysed by perosamine synthetase: Adeh_3061.

UDP-GlcA/GalA biosynthesis, UDP-Glc => UDP-GlcA => UDP-GalA (module M00999, complete in this genome):
1. UDP-glucose => UDP-glucuronate. UDP-glucose + H2O + 2 NAD+ <=> UDP-glucuronate + 2 NADH + 2 H+ (R00286, EC 1.1.1.22). Catalysed by UDPglucose 6-dehydrogenase: Adeh_1057, Adeh_4305.
2. UDP-glucuronate <=> UDP-D-galacturonate (R01385, EC 5.1.3.6). Catalysed by UDP-glucuronate 4-epimerase: Adeh_0221.

Further reactions:
  N-Acetylmuramate => N-Acetylmuramic acid alpha-1-phosphate. N-Acetylmuramate + ATP <=> N-Acetylmuramic acid alpha-1-phosphate + ADP (R11024, EC 2.7.1.221). Catalysed by N-acetylmuramate 1-kinase: Adeh_3705.
  alpha-D-Galactose 1-phosphate <=> UDP-alpha-D-galactose. UDP-glucose + alpha-D-Galactose 1-phosphate <=> D-Glucose 1-phosphate + UDP-alpha-D-galactose (R00955, EC 2.7.7.12). Catalysed by UDPglucose--hexose-1-phosphate uridylyltransferase: Adeh_0134.
  UDP-glucose <=> UDP-alpha-D-galactose (R00291, EC 5.1.3.2). Catalysed by UDP-glucose 4-epimerase: Adeh_0423, Adeh_1954.
  UDP-N-acetyl-alpha-D-glucosamine <=> UDP-N-acetyl-D-mannosamine (R00420, EC 5.1.3.14). Catalysed by UDP-N-acetylglucosamine 2-epimerase (non-hydrolysing): Adeh_2771, Adeh_4176, Adeh_4279, Adeh_4302.
  Chitin => N-Acetyl-D-glucosamine. Chitin + H2O <=> N-Acetyl-D-glucosamine + Chitin (R01206, EC 3.2.1.14). Catalysed by chitinase: Adeh_2204.
  N-Acetyl-D-glucosamine => N-Acetyl-alpha-D-glucosamine 1-phosphate. N-Acetyl-D-glucosamine + ATP <=> N-Acetyl-alpha-D-glucosamine 1-phosphate + ADP (R08968, EC 2.7.1.162, 2.7.1.-). Catalysed by N-acetylmuramate 1-kinase: Adeh_3705.
  Chitin => Chitobiose. Chitin + H2O <=> Chitobiose + Chitin (R02334, EC 3.2.1.14). Catalysed by chitinase: Adeh_2204.
  Chitobiose => N-Acetyl-D-glucosamine. Chitobiose + H2O <=> 2 N-Acetyl-D-glucosamine (R00022, EC 3.2.1.52). Catalysed by beta-N-acetylhexosaminidase: Adeh_4264.
  N-Acetylmuramic acid 6-phosphate <=> N-Acetyl-D-glucosamine 6-phosphate. (R)-Lactate + N-Acetyl-D-glucosamine 6-phosphate <=> N-Acetylmuramic acid 6-phosphate + H2O (R08555, EC 4.2.1.126). Catalysed by N-acetylmuramic acid 6-phosphate etherase: Adeh_1252.
  alpha-D-Glucose 6-phosphate <=> beta-D-Fructose 6-phosphate (R02740, EC 5.3.1.9). Catalysed by glucose-6-phosphate isomerase: Adeh_3080.
  alpha-D-Glucose 6-phosphate <=> D-Fructose 6-phosphate (R13199, EC 5.3.1.9). Catalysed by glucose-6-phosphate isomerase: Adeh_3080.
  D-Glucose 1-phosphate <=> ADP-glucose. ATP + D-Glucose 1-phosphate <=> Diphosphate + ADP-glucose (R00948, EC 2.7.7.27). Catalysed by glucose-1-phosphate adenylyltransferase: Adeh_0100.
  D-Glucose 1-phosphate <=> CDP-glucose. CTP + D-Glucose 1-phosphate <=> Diphosphate + CDP-glucose (R00956, EC 2.7.7.33). Catalysed by glucose-1-phosphate cytidylyltransferase: Adeh_4297.
  D-Glucose 1-phosphate => dTDP-glucose. dTTP + D-Glucose 1-phosphate <=> Diphosphate + dTDP-glucose (R02328, EC 2.7.7.24). Catalysed by glucose-1-phosphate thymidylyltransferase: Adeh_4290.
  D-Mannose => D-Mannose 6-phosphate. Protein N(pi)-phospho-L-histidine + D-Mannose <=> Protein histidine + D-Mannose 6-phosphate (R02630, EC 2.7.1.191). Catalysed by mannose PTS system EIIA component: Adeh_0148; mannose PTS system EIID component: Adeh_0151.
  D-Fructose => D-Fructose 6-phosphate. ATP + D-Fructose <=> ADP + D-Fructose 6-phosphate (R00760, EC 2.7.1.4). Catalysed by fructokinase: Adeh_1304.

Modules complete in this genome:
  UDP-Glc biosynthesis, Glc => UDP-Glc (M00549)
  UDP-GlcNAc biosynthesis, prokaryotes, Fru-6P => UDP-GlcNAc (M00909)
  UDP-MurNAc biosynthesis, Fru-6P => UDP-MurNAc (M00995)
  UDP-GlcA/GalA biosynthesis, UDP-Glc => UDP-GlcA => UDP-GalA (M00999)
  GDP-D-Rha4N biosynthesis, Fru-6P => GDP-D-Rha4N (M01006)
  GDP-Man biosynthesis, Fru-6P => GDP-Man (M01000)
